Pentose phosphate pathway in Alistipes sp. UBA936
Subsystem of 1946016.0 (lanl/friendlyNets), a genome-scale metabolic model of Alistipes sp. UBA936. It holds 10 reactions and 9 genes.
The model file names no subsystems; reactions are grouped by the subsystem or pathway that their identifiers have in BiGG, VMH, KEGG or MetaCyc, so a group may be only a fragment of its pathway.

- D-Ribose + ATP => ADP + H+ + ribose-5-phosphate in the cytosol. ATP:D-ribose 5-phosphotransferase (EC 2.7.1.15), encoded by MCX4300899.1.
- ribose-5-phosphate <=> D-Ribulose5-phosphate in the cytosol. D-ribose-5-phosphate aldose-ketose-isomerase (EC 5.3.1.6), encoded by MCX4300935.1.
- D-Ribulose5-phosphate <=> D-Xylulose5-phosphate in the cytosol. D-Ribulose-5-phosphate 3-epimerase (EC 5.1.3.1), encoded by MCX4300729.1.
- Sedoheptulose7-phosphate + Glyceraldehyde3-phosphate <=> ribose-5-phosphate + D-Xylulose5-phosphate in the cytosol. Sedoheptulose-7-phosphate:D-glyceraldehyde-3-phosphate glycolaldehyde transferase (EC 2.2.1.1), encoded by MCX4301384.1.
- ATP + ribose-5-phosphate <=> AMP + H+ + PRPP in the cytosol. ATP:D-ribose-5-phosphate diphosphotransferase (EC 2.7.6.1), encoded by MCX4302041.1.
- ATP + 2-keto-3-deoxygluconate => ADP + H+ + 2-Keto-3-deoxy-6-phosphogluconate in the cytosol. ATP:2-dehydro-3-deoxy-D-gluconate 6-phosphotransferase (EC 2.7.1.178, 2.7.1.45), encoded by MCX4300646.1 or MCX4300649.1.
- 2-Keto-3-deoxy-6-phosphogluconate <=> Pyruvate + Glyceraldehyde3-phosphate in the cytosol. 2-dehydro-3-deoxy-D-gluconate-6-phosphate D-glyceraldehyde-3-phosphate-lyase (EC 4.1.2.-, 4.1.2.14), encoded by MCX4300645.1.
- deoxyribose-5-phosphate <=> Acetaldehyde + Glyceraldehyde3-phosphate in the cytosol. 2-deoxy-D-ribose-5-phosphate acetaldehyde-lyase (D-glyceraldehyde-3-phosphate-forming) (EC 4.1.2.4), encoded by MCX4301314.1.
- Glyceraldehyde3-phosphate + Sedoheptulose7-phosphate => 6-O-phosphonato-beta-D-fructofuranose + D-Erythrose4-phosphate in the cytosol. TRANSALDOL-RXN (EC 2.2.1.2), no gene assigned.
- ADP + H+ + deoxyribose-5-phosphate <=> Thyminose + ATP in the cytosol. Deoxyribokinase (EC 2.7.1.15), encoded by MCX4300899.1.